Carbon metabolism - Methylorubrum zatmanii
KEGG pathway mza01200
Organism: Methylorubrum zatmanii (Prokaryotes > Bacteria > Alphaproteobacteria > Methylorubrum)
Genes are placed on KEGG's reference pathway by orthology. The organism may not use every step.
Class: Pathway map

[Pentose phosphate pathway (Pentose phosphate cycle) (module M00004, complete in this genome)]
Step 1: beta-D-Glucose 6-phosphate => D-Glucono-1,5-lactone 6-phosphate. beta-D-Glucose 6-phosphate + NADP+ <=> D-Glucono-1,5-lactone 6-phosphate + NADPH + H+ (R02736, EC 1.1.1.363, 1.1.1.49). Catalysed by glucose-6-phosphate 1-dehydrogenase: B2G69_09470, B2G69_15215, B2G69_20050. Alternatively: beta-D-Glucose 6-phosphate + NAD+ <=> D-Glucono-1,5-lactone 6-phosphate + NADH + H+ (R10907, EC 1.1.1.363). Catalysed by glucose-6-phosphate 1-dehydrogenase: B2G69_09470, B2G69_15215, B2G69_20050.
Step 2: D-Glucono-1,5-lactone 6-phosphate => 6-Phospho-D-gluconate. D-Glucono-1,5-lactone 6-phosphate + H2O <=> 6-Phospho-D-gluconate (R02035, EC 3.1.1.31). Catalysed by 6-phosphogluconolactonase: B2G69_06120.
Step 3: 6-Phospho-D-gluconate => D-Ribulose 5-phosphate. 6-Phospho-D-gluconate + NADP+ <=> D-Ribulose 5-phosphate + CO2 + NADPH + H+ (R01528, EC 1.1.1.44). Catalysed by 6-phosphogluconate dehydrogenase: B2G69_06115. Alternatively: 6-Phospho-D-gluconate + NAD+ <=> D-Ribulose 5-phosphate + CO2 + NADH + H+ (R10221, EC 1.1.1.343). Catalysed by 6-phosphogluconate dehydrogenase: B2G69_06115.
Step 4: D-Ribulose 5-phosphate <=> D-Xylulose 5-phosphate (R01529, EC 5.1.3.1). Catalysed by ribulose-phosphate 3-epimerase: B2G69_11935.
Step 5: From the product of step 3: D-Ribulose 5-phosphate <=> D-Ribose 5-phosphate. D-Ribose 5-phosphate <=> D-Ribulose 5-phosphate (R01056, EC 5.3.1.6). Catalysed by ribose 5-phosphate isomerase A: B2G69_19095.
Step 6: D-Ribose 5-phosphate + D-Xylulose 5-phosphate <=> Sedoheptulose 7-phosphate + D-Glyceraldehyde 3-phosphate. Sedoheptulose 7-phosphate + D-Glyceraldehyde 3-phosphate <=> D-Ribose 5-phosphate + D-Xylulose 5-phosphate (R01641, EC 2.2.1.1). Catalysed by transketolase: B2G69_04485, B2G69_17910, B2G69_17915.
Step 7: Sedoheptulose 7-phosphate + D-Glyceraldehyde 3-phosphate <=> D-Erythrose 4-phosphate + D-Fructose 6-phosphate (R08575, EC 2.2.1.2). Catalysed by transaldolase / glucose-6-phosphate isomerase: B2G69_04490.
Step 8: D-Erythrose 4-phosphate + D-Xylulose 5-phosphate <=> D-Fructose 6-phosphate + D-Glyceraldehyde 3-phosphate. D-Fructose 6-phosphate + D-Glyceraldehyde 3-phosphate <=> D-Erythrose 4-phosphate + D-Xylulose 5-phosphate (R01067, EC 2.2.1.1). Catalysed by transketolase: B2G69_04485, B2G69_17910, B2G69_17915.
Step 9: D-Fructose 6-phosphate <=> alpha-D-Glucose 6-phosphate. alpha-D-Glucose 6-phosphate <=> D-Fructose 6-phosphate (R13199, EC 5.3.1.9). Catalysed by transaldolase / glucose-6-phosphate isomerase: B2G69_04490.
Step 10: alpha-D-Glucose 6-phosphate <=> beta-D-Glucose 6-phosphate (R02739, EC 5.3.1.9). Catalysed by transaldolase / glucose-6-phosphate isomerase: B2G69_04490.

[Citrate cycle (TCA cycle, Krebs cycle) (module M00009, complete in this genome)]
Step 1: Acetyl-CoA + Oxaloacetate <=> Citrate. Citrate + CoA <=> Acetyl-CoA + H2O + Oxaloacetate (R00351, EC 2.3.3.1). Catalysed by citrate synthase: B2G69_05380.
Step 2: Citrate => Isocitrate. Citrate <=> cis-Aconitate + H2O (R01325, EC 4.2.1.3). Catalysed by aconitate hydratase A / 2-methylisocitrate dehydratase: B2G69_20705. Then: Isocitrate <=> cis-Aconitate + H2O (R01900, EC 4.2.1.3). Catalysed by aconitate hydratase A / 2-methylisocitrate dehydratase: B2G69_20705. Alternatively: Citrate <=> Isocitrate (R01324, EC 4.2.1.3). Catalysed by aconitate hydratase A / 2-methylisocitrate dehydratase: B2G69_20705.
Step 3: Isocitrate => 2-Oxoglutarate. Isocitrate + NADP+ <=> Oxalosuccinate + NADPH + H+ (R01899, EC 1.1.1.42). Catalysed by isocitrate dehydrogenase: B2G69_23270. Then: Oxalosuccinate <=> 2-Oxoglutarate + CO2 (R00268, EC 1.1.1.42). Catalysed by isocitrate dehydrogenase: B2G69_23270. Alternatively: Isocitrate + NADP+ <=> 2-Oxoglutarate + CO2 + NADPH + H+ (R00267, EC 1.1.1.42). Catalysed by isocitrate dehydrogenase: B2G69_23270.
Step 4: 2-Oxoglutarate + Enzyme N6-(lipoyl)lysine => [Dihydrolipoyllysine-residue succinyltransferase] S-succinyldihydrolipoyllysine. 2-Oxoglutarate + Thiamin diphosphate <=> 3-Carboxy-1-hydroxypropyl-ThPP + CO2 (R00621, EC 1.2.4.2). Catalysed by 2-oxoglutarate dehydrogenase E1 component: B2G69_15890. Then: 3-Carboxy-1-hydroxypropyl-ThPP + Enzyme N6-(lipoyl)lysine <=> [Dihydrolipoyllysine-residue succinyltransferase] S-succinyldihydrolipoyllysine + Thiamin diphosphate (R03316, EC 1.2.4.2). Catalysed by 2-oxoglutarate dehydrogenase E1 component: B2G69_15890. Alternatively: 2-Oxoglutarate + Enzyme N6-(lipoyl)lysine <=> [Dihydrolipoyllysine-residue succinyltransferase] S-succinyldihydrolipoyllysine + CO2 (R01700, EC 1.2.4.2). Catalysed by 2-oxoglutarate dehydrogenase E1 component: B2G69_15890.
Step 5: [Dihydrolipoyllysine-residue succinyltransferase] S-succinyldihydrolipoyllysine => Succinyl-CoA + Enzyme N6-(dihydrolipoyl)lysine. Succinyl-CoA + Enzyme N6-(dihydrolipoyl)lysine <=> CoA + [Dihydrolipoyllysine-residue succinyltransferase] S-succinyldihydrolipoyllysine (R02570, EC 2.3.1.61). Catalysed by 2-oxoglutarate dehydrogenase E2 component (dihydrolipoamide succinyltransferase): B2G69_15895.
Step 6: Enzyme N6-(dihydrolipoyl)lysine => Enzyme N6-(lipoyl)lysine. Enzyme N6-(dihydrolipoyl)lysine + NAD+ <=> Enzyme N6-(lipoyl)lysine + NADH + H+ (R07618, EC 1.8.1.4). Catalysed by dihydrolipoyl dehydrogenase: B2G69_02315, B2G69_15900, B2G69_21510.
Step 7: Succinyl-CoA <=> Succinate. ATP + Succinate + CoA <=> ADP + Orthophosphate + Succinyl-CoA (R00405, EC 6.2.1.5). Catalysed by succinyl-CoA synthetase alpha subunit: B2G69_15885; succinyl-CoA synthetase beta subunit: B2G69_15880.
Step 8: Succinate <=> Fumarate. Quinone + Succinate <=> Hydroquinone + Fumarate (R02164, EC 1.3.5.1). Catalysed by succinate dehydrogenase flavoprotein subunit: B2G69_25890; succinate dehydrogenase iron-sulfur subunit: B2G69_25900; succinate dehydrogenase cytochrome b subunit: B2G69_25880; succinate dehydrogenase membrane anchor subunit: B2G69_25885.
Step 9: Fumarate <=> (S)-Malate. (S)-Malate <=> Fumarate + H2O (R01082, EC 4.2.1.2). Catalysed by fumarate hydratase, class II: B2G69_14875, B2G69_20855.
Step 10: (S)-Malate => Oxaloacetate. (S)-Malate + NAD+ <=> Oxaloacetate + NADH + H+ (R00342, EC 1.1.1.37). Catalysed by malate dehydrogenase: B2G69_15875. Alternatively: (S)-Malate + Quinone <=> Oxaloacetate + Hydroquinone (R00361, EC 1.1.5.4). Catalysed by malate dehydrogenase (quinone): B2G69_15185.

[Glycolysis, core module involving three-carbon compounds (module M00002, complete in this genome)]
Step 1: Glycerone phosphate <=> D-Glyceraldehyde 3-phosphate. D-Glyceraldehyde 3-phosphate <=> Glycerone phosphate (R01015, EC 5.3.1.1). Catalysed by triosephosphate isomerase (TIM): B2G69_05300.
Step 2: D-Glyceraldehyde 3-phosphate <=> 3-Phospho-D-glyceroyl phosphate. D-Glyceraldehyde 3-phosphate + Orthophosphate + NAD+ <=> 3-Phospho-D-glyceroyl phosphate + NADH + H+ (R01061, EC 1.2.1.12). Catalysed by glyceraldehyde 3-phosphate dehydrogenase (phosphorylating): B2G69_19445.
Step 3: 3-Phospho-D-glyceroyl phosphate <=> 3-Phospho-D-glycerate. ATP + 3-Phospho-D-glycerate <=> ADP + 3-Phospho-D-glyceroyl phosphate (R01512, EC 2.7.2.3). Catalysed by phosphoglycerate kinase: B2G69_19455.
Step 4: 3-Phospho-D-glycerate <=> 2-Phospho-D-glycerate. 2-Phospho-D-glycerate <=> 3-Phospho-D-glycerate (R01518, EC 5.4.2.11). Catalysed by 2,3-bisphosphoglycerate-dependent phosphoglycerate mutase: B2G69_07925, B2G69_14065, B2G69_19965.
Step 5: 2-Phospho-D-glycerate <=> Phosphoenolpyruvate. 2-Phospho-D-glycerate <=> Phosphoenolpyruvate + H2O (R00658, EC 4.2.1.11). Catalysed by enolase 1/2/3: B2G69_21480.
Step 6: Phosphoenolpyruvate => Pyruvate. ATP + Pyruvate <=> ADP + Phosphoenolpyruvate (R00200, EC 2.7.1.40). Catalysed by pyruvate kinase: B2G69_21260.

[Entner-Doudoroff pathway, glucose-6P => glyceraldehyde-3P + pyruvate (module M00008, complete in this genome)]
Step 1: beta-D-Glucose 6-phosphate => D-Glucono-1,5-lactone 6-phosphate. Reaction R02736 (B2G69_09470, B2G69_15215, B2G69_20050), as in step 1 of module M00004.
Step 2: D-Glucono-1,5-lactone 6-phosphate => 6-Phospho-D-gluconate. Reaction R02035 (B2G69_06120), as in step 2 of module M00004.
Step 3: 6-Phospho-D-gluconate => 2-Dehydro-3-deoxy-6-phospho-D-gluconate. 6-Phospho-D-gluconate <=> 2-Dehydro-3-deoxy-6-phospho-D-gluconate + H2O (R02036, EC 4.2.1.12). Catalysed by phosphogluconate dehydratase: B2G69_17495.
Step 4: 2-Dehydro-3-deoxy-6-phospho-D-gluconate <=> D-Glyceraldehyde 3-phosphate + Pyruvate (R05605, EC 4.1.2.14). Catalysed by 2-dehydro-3-deoxyphosphogluconate aldolase / (4S)-4-hydroxy-2-oxoglutarate aldolase: B2G69_17490.

[Glycine cleavage system (module M00621, complete in this genome)]
Step 1: Glycine + Lipoylprotein <=> [Protein]-S8-aminomethyldihydrolipoyllysine + CO2 (R03425, EC 1.4.4.2). Catalysed by glycine cleavage system P protein (glycine dehydrogenase): B2G69_11245.
Step 2: [Protein]-S8-aminomethyldihydrolipoyllysine + Tetrahydrofolate <=> Dihydrolipoylprotein + 5,10-Methylenetetrahydrofolate + Ammonia (R04125, EC 2.1.2.10). Catalysed by glycine cleavage system T protein (aminomethyltransferase): gcvT (B2G69_11255).
Step 3: Dihydrolipoylprotein => Lipoylprotein. Dihydrolipoylprotein + NAD+ <=> Lipoylprotein + NADH + H+ (R03815, EC 1.8.1.4). Catalysed by dihydrolipoyl dehydrogenase: B2G69_02315, B2G69_15900, B2G69_21510.
Step 4: From the substrate of step 2: Glycine + Tetrahydrofolate => Ammonia + 5,10-Methylenetetrahydrofolate. Glycine + Tetrahydrofolate + NAD+ <=> 5,10-Methylenetetrahydrofolate + Ammonia + CO2 + NADH + H+ (R01221, EC 1.4.1.27). Catalysed by glycine cleavage system P protein (glycine dehydrogenase): B2G69_11245; dihydrolipoyl dehydrogenase: B2G69_02315, B2G69_15900, B2G69_21510; glycine cleavage system T protein (aminomethyltransferase): gcvT; glycine cleavage system H protein: B2G69_11250.

[Serine biosynthesis, glycerate-3P => serine (module M00020, complete in this genome)]
Step 1: 3-Phospho-D-glycerate => 3-Phosphonooxypyruvate. 3-Phospho-D-glycerate + NAD+ <=> 3-Phosphonooxypyruvate + NADH + H+ (R01513, EC 1.1.1.95). Catalysed by D-3-phosphoglycerate dehydrogenase / 2-oxoglutarate reductase: B2G69_08445, B2G69_10065.
Step 2: 3-Phosphonooxypyruvate => O-Phospho-L-serine. O-Phospho-L-serine + 2-Oxoglutarate <=> 3-Phosphonooxypyruvate + L-Glutamate (R04173, EC 2.6.1.52). Catalysed by phosphoserine aminotransferase: B2G69_10060.
Step 3: O-Phospho-L-serine => L-Serine. O-Phospho-L-serine + H2O <=> L-Serine + Orthophosphate (R00582, EC 3.1.3.3). Catalysed by phosphoserine phosphatase: B2G69_20805.

[Propanoyl-CoA metabolism, propanoyl-CoA => succinyl-CoA (module M00741, complete in this genome)]
Step 1: Propanoyl-CoA => (S)-Methylmalonyl-CoA. ATP + Propanoyl-CoA + HCO3- <=> ADP + Orthophosphate + (S)-Methylmalonyl-CoA (R01859, EC 6.4.1.3). Catalysed by propionyl-CoA carboxylase alpha subunit: B2G69_22540; propionyl-CoA carboxylase beta subunit: B2G69_08665.
Step 2: (S)-Methylmalonyl-CoA => (R)-Methylmalonyl-CoA. (R)-Methylmalonyl-CoA <=> (S)-Methylmalonyl-CoA (R02765, EC 5.1.99.1). Catalysed by methylmalonyl-CoA/ethylmalonyl-CoA epimerase: B2G69_12290.
Step 3: (R)-Methylmalonyl-CoA <=> Succinyl-CoA (R00833, EC 5.4.99.2). Catalysed by methylmalonyl-CoA mutase: B2G69_05955, B2G69_19560.

[Cysteine biosynthesis, serine => cysteine (module M00021, complete in this genome)]
Step 1: L-Serine => O-Acetyl-L-serine. L-Serine + Acetyl-CoA <=> O-Acetyl-L-serine + CoA (R00586, EC 2.3.1.30). Catalysed by serine O-acetyltransferase: B2G69_13160, B2G69_18010.
Step 2: O-Acetyl-L-serine + Hydrogen sulfide => L-Cysteine. O-Acetyl-L-serine + Hydrogen sulfide <=> L-Cysteine + Acetate (R00897, EC 2.5.1.47). Catalysed by cysteine synthase: B2G69_11850, B2G69_14580.

[Phosphate acetyltransferase-acetate kinase pathway, acetyl-CoA => acetate (module M00579, complete in this genome)]
Step 1: Acetyl-CoA <=> Acetyl phosphate. Acetyl-CoA + Orthophosphate <=> CoA + Acetyl phosphate (R00230, EC 2.3.1.8). Catalysed by phosphate acetyltransferase: B2G69_12940.
Step 2: Acetyl phosphate <=> Acetate. ATP + Acetate <=> ADP + Acetyl phosphate (R00315, EC 2.7.2.1). Catalysed by acetate kinase: B2G69_09550, B2G69_12945.

[CAM (Crassulacean acid metabolism), light (module M00169, complete in this genome)]
Step 1: (S)-Malate <=> Pyruvate + CO2. (S)-Malate + NADP+ <=> Pyruvate + CO2 + NADPH + H+ (R00216, EC 1.1.1.40). Catalysed by malate dehydrogenase (oxaloacetate-decarboxylating)(NADP+): B2G69_11120.
Step 2: Pyruvate => Phosphoenolpyruvate. ATP + Pyruvate + Orthophosphate <=> AMP + Phosphoenolpyruvate + Diphosphate (R00206, EC 2.7.9.1). Catalysed by pyruvate, orthophosphate dikinase: B2G69_22020.

[Reductive pentose phosphate cycle (Calvin cycle) (module M00165, partly present)]
Step 1: CO2 + D-Ribulose 1,5-bisphosphate => 3-Phospho-D-glycerate. Reaction R00024. No gene is listed for this step.
Step 2: 3-Phospho-D-glycerate <=> 3-Phospho-D-glyceroyl phosphate. Reaction R01512 (B2G69_19455), as in step 3 of module M00002.
Step 3: 3-Phospho-D-glyceroyl phosphate <=> D-Glyceraldehyde 3-phosphate. Reaction R01061 (B2G69_19445), as in step 2 of module M00002.
Step 4: D-Glyceraldehyde 3-phosphate <=> Glycerone phosphate. Reaction R01015 (B2G69_05300), as in step 1 of module M00002.
Step 5: D-Glyceraldehyde 3-phosphate + Glycerone phosphate <=> D-Fructose 1,6-bisphosphate. D-Fructose 1,6-bisphosphate <=> Glycerone phosphate + D-Glyceraldehyde 3-phosphate (R01068, EC 4.1.2.13). Catalysed by fructose-bisphosphate aldolase, class II: B2G69_19460.
Step 6: D-Fructose 1,6-bisphosphate => D-Fructose 6-phosphate. D-Fructose 1,6-bisphosphate + H2O <=> D-Fructose 6-phosphate + Orthophosphate (R00762, EC 3.1.3.11). Catalysed by fructose-1,6-bisphosphatase I: B2G69_11875; fructose-1,6-bisphosphatase II / sedoheptulose-1,7-bisphosphatase: B2G69_17295.
Step 7: D-Fructose 6-phosphate + D-Glyceraldehyde 3-phosphate <=> D-Erythrose 4-phosphate + D-Xylulose 5-phosphate. Reaction R01067 (B2G69_04485, B2G69_17910, B2G69_17915), as in step 8 of module M00004.
Step 8: D-Erythrose 4-phosphate + Glycerone phosphate => Sedoheptulose 1,7-bisphosphate. Sedoheptulose 1,7-bisphosphate <=> Glycerone phosphate + D-Erythrose 4-phosphate (R01829, EC 4.1.2.13). Catalysed by fructose-bisphosphate aldolase, class II: B2G69_19460.
Step 9: From the product of step 7: D-Erythrose 4-phosphate + D-Fructose 6-phosphate <=> Sedoheptulose 7-phosphate + D-Glyceraldehyde 3-phosphate. Reaction R08575 (B2G69_04490), as in step 7 of module M00004.
Step 10: From the product of step 8: Sedoheptulose 1,7-bisphosphate => Sedoheptulose 7-phosphate. Sedoheptulose 1,7-bisphosphate + H2O <=> Sedoheptulose 7-phosphate + Orthophosphate (R01845, EC 3.1.3.11, 3.1.3.37). Catalysed by fructose-1,6-bisphosphatase II / sedoheptulose-1,7-bisphosphatase: B2G69_17295.
Step 11: Sedoheptulose 7-phosphate + D-Glyceraldehyde 3-phosphate <=> D-Ribose 5-phosphate + D-Xylulose 5-phosphate. Reaction R01641 (B2G69_04485, B2G69_17910, B2G69_17915), as in step 6 of module M00004.
Step 12: D-Ribose 5-phosphate <=> D-Ribulose 5-phosphate. Reaction R01056 (B2G69_19095), as in step 5 of module M00004.
Step 13: From the product of step 11: D-Xylulose 5-phosphate <=> D-Ribulose 5-phosphate. Reaction R01529 (B2G69_11935), as in step 4 of module M00004.
Step 14: D-Ribulose 5-phosphate => D-Ribulose 1,5-bisphosphate. ATP + D-Ribulose 5-phosphate <=> ADP + D-Ribulose 1,5-bisphosphate (R01523, EC 2.7.1.19). Catalysed by phosphoribulokinase: B2G69_11880.

[Ethylmalonyl pathway (module M00373, partly present)]
Step 1: Acetyl-CoA <=> Acetoacetyl-CoA. 2 Acetyl-CoA <=> CoA + Acetoacetyl-CoA (R00238, EC 2.3.1.9). Catalysed by acetyl-CoA C-acetyltransferase: B2G69_23785, B2G69_24900.
Step 2: Acetoacetyl-CoA <=> (R)-3-Hydroxybutanoyl-CoA. (R)-3-Hydroxybutanoyl-CoA + NADP+ <=> Acetoacetyl-CoA + NADPH + H+ (R01977, EC 1.1.1.36). Catalysed by acetoacetyl-CoA reductase: B2G69_24905.
Step 3: (R)-3-Hydroxybutanoyl-CoA <=> Crotonoyl-CoA. (R)-3-Hydroxybutanoyl-CoA <=> Crotonoyl-CoA + H2O (R03027, EC 4.2.1.55). Catalysed by 3-hydroxybutyryl-CoA dehydratase: B2G69_24780.
Step 4: Crotonoyl-CoA => (2S)-Ethylmalonyl-CoA. Reaction R09291. No gene is listed for this step.
Step 5: (2S)-Ethylmalonyl-CoA <=> (2R)-Ethylmalonyl-CoA (R09979, EC 5.1.99.1). Catalysed by methylmalonyl-CoA/ethylmalonyl-CoA epimerase: B2G69_12290.
Step 6: (2R)-Ethylmalonyl-CoA <=> (2S)-Methylsuccinyl-CoA (R09292, EC 5.4.99.63). Catalysed by ethylmalonyl-CoA mutase: B2G69_08710.
Step 7: (2S)-Methylsuccinyl-CoA => 2-Methylfumaryl-CoA. (2S)-Methylsuccinyl-CoA + Electron-transferring flavoprotein <=> 2-Methylfumaryl-CoA + Reduced electron-transferring flavoprotein (R09293, EC 1.3.8.12). Catalysed by (2S)-methylsuccinyl-CoA dehydrogenase: B2G69_18750.
Step 8: 2-Methylfumaryl-CoA <=> L-erythro-3-Methylmalyl-CoA. L-erythro-3-Methylmalyl-CoA <=> 2-Methylfumaryl-CoA + H2O (R05076, EC 4.2.1.148). Catalysed by 2-methylfumaryl-CoA hydratase: B2G69_00715.
Step 9: L-erythro-3-Methylmalyl-CoA <=> Propanoyl-CoA + Glyoxylate. Propanoyl-CoA + Glyoxylate <=> L-erythro-3-Methylmalyl-CoA (R00934, EC 4.1.3.24). Catalysed by malyl-CoA/(S)-citramalyl-CoA lyase: B2G69_01480, B2G69_16670.
Step 10: Glyoxylate <=> L-Malyl-CoA. L-Malyl-CoA <=> Acetyl-CoA + Glyoxylate (R00473, EC 4.1.3.24). Catalysed by malyl-CoA/(S)-citramalyl-CoA lyase: B2G69_01480, B2G69_16670.
Step 11: L-Malyl-CoA => (S)-Malate. Reaction R10612. No gene is listed for this step.
Step 12: From the product of step 9: Propanoyl-CoA => (S)-Methylmalonyl-CoA. Reaction R01859 (B2G69_22540, B2G69_08665), as in step 1 of module M00741.
Step 13: (S)-Methylmalonyl-CoA => (R)-Methylmalonyl-CoA. Reaction R02765 (B2G69_12290), as in step 2 of module M00741.
Step 14: (R)-Methylmalonyl-CoA => Succinyl-CoA. Reaction R00833 (B2G69_05955, B2G69_19560), as in step 3 of module M00741.

[3-Hydroxypropionate bi-cycle (module M00376, partly present)]
Step 1: Acetyl-CoA => Malonyl-CoA. ATP + Acetyl-CoA + HCO3- <=> ADP + Orthophosphate + Malonyl-CoA (R00742, EC 6.4.1.2). Catalysed by acetyl-CoA carboxylase, biotin carboxylase subunit: B2G69_12430; acetyl-CoA carboxylase carboxyl transferase subunit alpha: B2G69_05635; acetyl-CoA carboxylase carboxyl transferase subunit beta: B2G69_04210; acetyl-CoA carboxylase biotin carboxyl carrier protein: B2G69_12425.
Step 2: Malonyl-CoA => 3-Oxopropanoate. Reaction R00740. No gene is listed for this step.
Step 3: 3-Oxopropanoate => 3-Hydroxypropanoate. Reaction R09289. No gene is listed for this step.
Step 4: 3-Hydroxypropanoate => 3-Hydroxypropionyl-CoA. Reaction R09286. No gene is listed for this step.
Step 5: 3-Hydroxypropionyl-CoA => Propenoyl-CoA. 3-Hydroxypropionyl-CoA <=> Propenoyl-CoA + H2O (R03045, EC 4.2.1.17). Catalysed by 3-hydroxyacyl-CoA dehydrogenase / enoyl-CoA hydratase / 3-hydroxybutyryl-CoA epimerase: B2G69_23770.
Step 6: Propenoyl-CoA => Propanoyl-CoA. Reaction R00919. No gene is listed for this step.
Step 7: Propanoyl-CoA => (S)-Methylmalonyl-CoA. Reaction R01859 (B2G69_22540, B2G69_08665), as in step 1 of module M00741.
Step 8: (S)-Methylmalonyl-CoA => (R)-Methylmalonyl-CoA. Reaction R02765 (B2G69_12290), as in step 2 of module M00741.
Step 9: (R)-Methylmalonyl-CoA => Succinyl-CoA. Reaction R00833 (B2G69_05955, B2G69_19560), as in step 3 of module M00741.
Step 10: Succinyl-CoA <=> Succinate. Reaction R00406. No gene is listed for this step.
Step 11: Succinate <=> Fumarate. Reaction R02164 (B2G69_25890, B2G69_25900, B2G69_25880, B2G69_25885), as in step 8 of module M00009.
Step 12: Fumarate <=> (S)-Malate. Reaction R01082 (B2G69_14875, B2G69_20855), as in step 9 of module M00009.
Step 13: (S)-Malate <=> L-Malyl-CoA. Reaction R00406. No gene is listed for this step.
Step 14: L-Malyl-CoA <=> Acetyl-CoA + Glyoxylate. Reaction R00473 (B2G69_01480, B2G69_16670), as in step 10 of module M00373.
Step 15: From the product of step 6: Propanoyl-CoA <=> L-erythro-3-Methylmalyl-CoA. Reaction R00934 (B2G69_01480, B2G69_16670), as in step 9 of module M00373.
Step 16: L-erythro-3-Methylmalyl-CoA <=> 2-Methylfumaryl-CoA. Reaction R05076 (B2G69_00715), as in step 8 of module M00373.
Step 17: 2-Methylfumaryl-CoA => 3-Methylfumaryl-CoA. Reaction R09283. No gene is listed for this step.
Step 18: 3-Methylfumaryl-CoA => (3S)-Citramalyl-CoA. Reaction R09282. No gene is listed for this step.
Step 19: (3S)-Citramalyl-CoA <=> Acetyl-CoA + Pyruvate (R00237, EC 4.1.3.25). Catalysed by malyl-CoA/(S)-citramalyl-CoA lyase: B2G69_01480, B2G69_16670.

[Formaldehyde assimilation, serine pathway (module M00346, partly present)]
Step 1: Glycine => L-Serine. Reaction R00945. No gene is listed for this step.
Step 2: L-Serine => Hydroxypyruvate. L-Serine + Glyoxylate <=> Hydroxypyruvate + Glycine (R00588, EC 2.6.1.45). Catalysed by alanine-glyoxylate transaminase / serine-glyoxylate transaminase / serine-pyruvate transaminase: B2G69_02925, B2G69_16635.
Step 3: Hydroxypyruvate => D-Glycerate. D-Glycerate + NAD+ <=> Hydroxypyruvate + NADH + H+ (R01388, EC 1.1.1.29). Catalysed by glycerate dehydrogenase: B2G69_16640.
Step 4: D-Glycerate => 2-Phospho-D-glycerate. D-Glycerate + ATP <=> 2-Phospho-D-glycerate + ADP (R08572, EC 2.7.1.165). Catalysed by glycerate 2-kinase: B2G69_21275.
Step 5: 2-Phospho-D-glycerate <=> Phosphoenolpyruvate. Reaction R00658 (B2G69_21480), as in step 5 of module M00002.
Step 6: Phosphoenolpyruvate => Oxaloacetate. Orthophosphate + Oxaloacetate <=> H2O + Phosphoenolpyruvate + CO2 (R00345, EC 4.1.1.31). Catalysed by phosphoenolpyruvate carboxylase: B2G69_04640, B2G69_16665.
Step 7: Oxaloacetate <=> (S)-Malate. Reaction R00342 (B2G69_15875), as in step 10 of module M00009.
Step 8: (S)-Malate => L-Malyl-CoA. ATP + (S)-Malate + CoA <=> ADP + Orthophosphate + L-Malyl-CoA (R01256, EC 6.2.1.9). Catalysed by malate-CoA ligase subunit alpha: B2G69_16660; malate-CoA ligase subunit beta: B2G69_16655.
Step 9: L-Malyl-CoA <=> Glyoxylate. Reaction R00473 (B2G69_01480, B2G69_16670), as in step 10 of module M00373.
Step 10: Glyoxylate => Glycine. Reaction R00588 (B2G69_02925, B2G69_16635), as in step 2 of module M00346.

[Further reactions]
  Crotonoyl-CoA <=> (S)-3-Hydroxybutanoyl-CoA. (S)-3-Hydroxybutanoyl-CoA <=> Crotonoyl-CoA + H2O (R03026, EC 4.2.1.150, 4.2.1.17). Catalysed by short-chain-enoyl-CoA hydratase: B2G69_05215; 3-hydroxyacyl-CoA dehydrogenase / enoyl-CoA hydratase / 3-hydroxybutyryl-CoA epimerase: B2G69_23770.
  (S)-3-Hydroxybutanoyl-CoA <=> Acetoacetyl-CoA. (S)-3-Hydroxybutanoyl-CoA + NAD+ <=> Acetoacetyl-CoA + NADH + H+ (R01975, EC 1.1.1.35). Catalysed by 3-hydroxyacyl-CoA dehydrogenase / enoyl-CoA hydratase / 3-hydroxybutyryl-CoA epimerase: B2G69_23770.
  alpha-D-Glucose => alpha-D-Glucose 6-phosphate. ATP + alpha-D-Glucose <=> ADP + alpha-D-Glucose 6-phosphate (R01786, EC 2.7.1.2). Catalysed by glucokinase: B2G69_03970.
  Hydrogen peroxide => Oxygen. 2 Hydrogen peroxide <=> Oxygen + 2 H2O (R00009, EC 1.11.1.6). Catalysed by catalase: B2G69_08530, B2G69_08705, B2G69_19175, B2G69_23615.
  Glyoxylate + L-Glutamate => 2-Oxoglutarate + Glycine. Glycine + 2-Oxoglutarate <=> Glyoxylate + L-Glutamate (R00372, EC 2.6.1.44). Catalysed by alanine-glyoxylate transaminase / serine-glyoxylate transaminase / serine-pyruvate transaminase: B2G69_02925, B2G69_16635.
  Glyoxylate => Glycine. L-Alanine + Glyoxylate <=> Pyruvate + Glycine (R00369, EC 2.6.1.44). Catalysed by alanine-glyoxylate transaminase / serine-glyoxylate transaminase / serine-pyruvate transaminase: B2G69_02925, B2G69_16635.
  CO2 <=> Formylmethanofuran. Formylmethanofuran + 2 Oxidized ferredoxin + H2O <=> Methanofuran + 2 Reduced ferredoxin + CO2 + 2 H+ (R03015, EC 1.2.7.12). Catalysed by formylmethanofuran dehydrogenase subunit A: B2G69_16790; formylmethanofuran dehydrogenase subunit B: B2G69_16795; formylmethanofuran dehydrogenase subunit C: B2G69_16780.
  Formylmethanofuran => 5-Formyl-5,6,7,8-tetrahydromethanopterin. Formylmethanofuran + 5,6,7,8-Tetrahydromethanopterin <=> Methanofuran + 5-Formyl-5,6,7,8-tetrahydromethanopterin (R03390, EC 2.3.1.101). Catalysed by formylmethanofuran--tetrahydromethanopterin N-formyltransferase: B2G69_16785.
  5-Formyl-5,6,7,8-tetrahydromethanopterin <=> 5,10-Methenyltetrahydromethanopterin. 5,10-Methenyltetrahydromethanopterin + H2O <=> 5-Formyl-5,6,7,8-tetrahydromethanopterin + H+ (R03464, EC 3.5.4.27). Catalysed by methenyltetrahydromethanopterin cyclohydrolase: B2G69_16815.
  Acetate => Acetyl-CoA. ATP + Acetate + CoA <=> AMP + Diphosphate + Acetyl-CoA (R00235, EC 6.2.1.1). Catalysed by acetyl-CoA synthetase: B2G69_04150, B2G69_20250.
  Formate + Tetrahydrofolate => 10-Formyltetrahydrofolate. Tetrahydrofolate + Formate + ATP <=> ADP + Orthophosphate + 10-Formyltetrahydrofolate (R00943, EC 6.3.4.3). Catalysed by formate--tetrahydrofolate ligase: B2G69_09320.
  10-Formyltetrahydrofolate => 5,10-Methenyltetrahydrofolate. 5,10-Methenyltetrahydrofolate + H2O <=> 10-Formyltetrahydrofolate + H+ (R01655, EC 3.5.4.9). Catalysed by methenyltetrahydrofolate cyclohydrolase: B2G69_16650.
  5,10-Methylenetetrahydrofolate => 5-Methyltetrahydrofolate. 5-Methyltetrahydrofolate + NAD+ <=> 5,10-Methylenetetrahydrofolate + NADH + H+ (R07168, EC 1.5.1.54). Catalysed by methylenetetrahydrofolate reductase (NADH): B2G69_15650.
  3-Oxopropanoate => Acetyl-CoA. 3-Oxopropanoate + CoA + NAD+ <=> Acetyl-CoA + CO2 + NADH + H+ (R00705, EC 1.2.1.18, 1.2.1.27). Catalysed by malonate-semialdehyde dehydrogenase (acetylating) / methylmalonate-semialdehyde dehydrogenase: B2G69_13715.
  3-Oxopropanoate => Acetyl-CoA. 3-Oxopropanoate + CoA + NADP+ <=> Acetyl-CoA + CO2 + NADPH + H+ (R00706, EC 1.2.1.18). Catalysed by malonate-semialdehyde dehydrogenase (acetylating) / methylmalonate-semialdehyde dehydrogenase: B2G69_13715.
  Oxaloacetate => Phosphoenolpyruvate. ATP + Oxaloacetate <=> ADP + Phosphoenolpyruvate + CO2 (R00341, EC 4.1.1.49). Catalysed by phosphoenolpyruvate carboxykinase (ATP): B2G69_15855.
  Methanol => Formaldehyde. Methanol + 2 Ferricytochrome cL <=> Formaldehyde + 2 Ferrocytochrome cL + 2 H+ (R01146, EC 1.1.2.7). Catalysed by methanol dehydrogenase (cytochrome c) subunit 1: B2G69_02660; methanol dehydrogenase (cytochrome c) subunit 2: B2G69_02645.
  D-Ribose 5-phosphate <=> 5-Phospho-alpha-D-ribose 1-diphosphate. ATP + D-Ribose 5-phosphate <=> AMP + 5-Phospho-alpha-D-ribose 1-diphosphate (R01049, EC 2.7.6.1). Catalysed by ribose-phosphate pyrophosphokinase: B2G69_01180.
  (Z)-But-2-ene-1,2,3-tricarboxylate <=> (2S,3R)-3-Hydroxybutane-1,2,3-tricarboxylate. (2S,3R)-3-Hydroxybutane-1,2,3-tricarboxylate <=> (Z)-But-2-ene-1,2,3-tricarboxylate + H2O (R04425, EC 4.2.1.99). Catalysed by aconitate hydratase A / 2-methylisocitrate dehydratase: B2G69_20705.
  Pyruvate => Acetyl-CoA. Pyruvate + CoA + NAD+ <=> Acetyl-CoA + CO2 + NADH + H+ (R00209, EC 1.2.1.104). Catalysed by pyruvate dehydrogenase E1 component subunit alpha: B2G69_21490; pyruvate dehydrogenase E1 component subunit beta: B2G69_21495; dihydrolipoyl dehydrogenase: B2G69_02315, B2G69_15900, B2G69_21510; pyruvate dehydrogenase E2 component (dihydrolipoyllysine-residue acetyltransferase): B2G69_21505.
  (S)-3-Hydroxybutanoyl-CoA <=> Acetoacetyl-CoA. (S)-3-Hydroxybutanoyl-CoA + NADP+ <=> Acetoacetyl-CoA + NADPH + H+ (R01976, EC 1.1.1.157). Catalysed by 3-hydroxybutyryl-CoA dehydrogenase: B2G69_15365.
  2-Oxoglutarate => Succinyl-CoA. 2-Oxoglutarate + CoA + NAD+ <=> Succinyl-CoA + CO2 + NADH + H+ (R08549, EC 1.2.1.105). Catalysed by 2-oxoglutarate dehydrogenase E1 component: B2G69_15890; dihydrolipoyl dehydrogenase: B2G69_02315, B2G69_15900, B2G69_21510; 2-oxoglutarate dehydrogenase E2 component (dihydrolipoamide succinyltransferase): B2G69_15895.
  alpha-D-Glucose 6-phosphate <=> beta-D-Fructose 6-phosphate (R02740, EC 5.3.1.9). Catalysed by transaldolase / glucose-6-phosphate isomerase: B2G69_04490.
  L-Serine => Ammonia + Pyruvate. L-Serine <=> Pyruvate + Ammonia (R00220, EC 4.3.1.17, 4.3.1.19). Catalysed by L-serine dehydratase: B2G69_00515; threonine dehydratase: B2G69_22720.
  Formylmethanofuran => Formate. Formylmethanofuran + H2O <=> Formate + Methanofuran (R08060, EC 1.2.7.12). Catalysed by formylmethanofuran dehydrogenase subunit A: B2G69_16790; formylmethanofuran dehydrogenase subunit B: B2G69_16795; formylmethanofuran dehydrogenase subunit C: B2G69_16780.
  Formate => CO2. Formate + NAD+ <=> H+ + CO2 + NADH (R00519, EC 1.17.1.9). Catalysed by formate dehydrogenase major subunit: B2G69_04005, B2G69_04885, B2G69_09175; formate dehydrogenase iron-sulfur subunit: B2G69_04000, B2G69_09180; formate dehydrogenase subunit delta: B2G69_04010; formate dehydrogenase subunit gamma: B2G69_03995, B2G69_09185; formate dehydrogenase beta subunit: B2G69_04880.
  5,10-Methylenetetrahydromethanopterin => 5,10-Methenyltetrahydromethanopterin. 5,10-Methylenetetrahydromethanopterin + NADP+ <=> 5,10-Methenyltetrahydromethanopterin + NADPH (R08059, EC 1.5.1.-). Catalysed by methylene-tetrahydromethanopterin dehydrogenase: B2G69_16805.
  D-Gluconic acid => 6-Phospho-D-gluconate. ATP + D-Gluconic acid <=> ADP + 6-Phospho-D-gluconate (R01737, EC 2.7.1.12). Catalysed by gluconokinase: B2G69_24870.
  Formaldehyde => 5,10-Methylenetetrahydromethanopterin. 5,6,7,8-Tetrahydromethanopterin + Formaldehyde <=> 5,10-Methylenetetrahydromethanopterin + H2O (R08058, EC 4.2.1.147). Catalysed by 5,6,7,8-tetrahydromethanopterin hydro-lyase: B2G69_14880, B2G69_16830, B2G69_23280.
  Formamide => Formate + Ammonia. Formamide + H2O <=> Formate + Ammonia (R00524, EC 3.5.1.49). Catalysed by formamidase: B2G69_24435; formamidase: amiF (B2G69_16190).
  D-Glucono-1,5-lactone => D-Gluconic acid. D-Glucono-1,5-lactone + H2O <=> D-Gluconic acid (R01519, EC 3.1.1.17). Catalysed by gluconolactonase: B2G69_09825.

[Modules complete in this genome]
  Serine biosynthesis, glycerate-3P => serine (M00020)
  Cysteine biosynthesis, serine => cysteine (M00021)
  Citrate cycle, first carbon oxidation, oxaloacetate => 2-oxoglutarate (M00010)
  Citrate cycle, second carbon oxidation, 2-oxoglutarate => oxaloacetate (M00011)
  Glycolysis, core module involving three-carbon compounds (M00002)
  Pentose phosphate pathway (Pentose phosphate cycle) (M00004)
  PRPP biosynthesis, ribose-5P => PRPP (M00005)
  Pentose phosphate pathway, oxidative phase, glucose-6P => ribulose-5P (M00006)
  Pentose phosphate pathway, non-oxidative phase, fructose-6P => ribose-5P (M00007)
  Entner-Doudoroff pathway, glucose-6P => glyceraldehyde-3P + pyruvate (M00008)
  Citrate cycle (TCA cycle, Krebs cycle) (M00009)
  Propanoyl-CoA metabolism, propanoyl-CoA => succinyl-CoA (M00741)
  Glycine cleavage system (M00621)
  Phosphate acetyltransferase-acetate kinase pathway, acetyl-CoA => acetate (M00579)
  CAM (Crassulacean acid metabolism), dark (M00168)
  Pyruvate oxidation, pyruvate => acetyl-CoA (M00307)
  CAM (Crassulacean acid metabolism), light (M00169)
